Glutamate metabolism in Acinetobacter baumannii Naval 78
Subsystem of AGORA2 Acinetobacter baumannii Naval 78, a genome-scale metabolic model of Acinetobacter baumannii Naval 78, version 2.01. It holds 10 reactions and 13 genes.

- D-Glutamate <=> L-glutamate in the cytosol. glutamate racemase (EC 5.1.1.3), encoded by 903936.3.1301.peg or 903936.3.2688.peg. MetaNetX MNXR31606.
- 2-Oxoglutarate + L-alanine <=> L-glutamate + Pyruvate in the cytosol. L-Alanine Transaminase (EC 2.6.1.2), encoded by 903936.3.243.peg or 903936.3.872.peg. Rhea 19456; KEGG R00258; MetaNetX MNXR95698.
- ATP + L-glutamate + Ammonium => ADP + L-glutamine + H+ + phosphate in the cytosol. Glutamine Synthetase (EC 6.3.1.2), encoded by 903936.3.1033_18.peg. Rhea 16172; KEGG R00253; MetaNetX MNXR100024.
- L-glutamine + H2O => L-glutamate + Ammonium in the cytosol. glutaminase (EC 1.4.1.13, 1.4.7.1, 3.5.1.2, 3.5.1.38, 4.3.3.6, 6.3.4.2, 6.3.5.2, 6.3.5.4, 6.3.5.5), encoded by 903936.3.156.peg. Rhea 15892; KEGG R00256; MetaNetX MNXR100030.
- L-glutamate + H2O + NADP+ <=> 2-Oxoglutarate + H+ + NADPH + Ammonium in the cytosol. glutamate dehydrogenase (NADP) (EC 1.4.1.4), encoded by 903936.3.225_8.peg. MetaNetX MNXR82980.
- 4-Aminobutanoate + 2-Oxoglutarate => L-glutamate + Succinic semialdehyde in the cytosol. 4-aminobutyrate transaminase (EC 2.6.1.19), encoded by ACINNAV78_RS22040.
- 2 L-glutamate + NADP+ <=> 2-Oxoglutarate + L-glutamine + H+ + NADPH in the cytosol. L-Glutamate:NADP+ oxidoreductase (transaminating) (EC 1.4.1.13), encoded by ACINNAV78_RS12635 and ACINNAV78_RS12640. MetaNetX MNXR31609.
- 2-Oxoglutarate + L-glutamine + H+ + NADH => 2 L-glutamate + NAD+ in the cytosol. glutamate synthase (NADH2) (EC 1.4.1.13), encoded by 903936.3.1540_1.peg or 903936.3.1541_2.peg. MetaNetX MNXR31608.
- 1-Pyrroline-5-carboxylate + 2 H2O + NAD+ => L-glutamate + H+ + NADH in the cytosol. 1-pyrroline-5-carboxylate dehydrogenase (EC 1.5.1.12), encoded by ACINNAV78_RS08030. MetaNetX MNXR69619.
- L-Glutamate 5-semialdehyde + H2O + NAD+ => L-glutamate + 2 H+ + NADH in the cytosol. 1-pyrroline-5-carboxylate dehydrogenase (EC 1.5.1.12), encoded by ACINNAV78_RS08030. MetaNetX MNXR32297.